One subsystem of 262727.7 (emmamglass/PATHGENN), a genome-scale metabolic model of Haemophilus influenzae R2846: 4 reactions and 4 genes.
The model file names no subsystems; reactions are grouped by the subsystem or pathway that their identifiers have in BiGG, VMH, KEGG or MetaCyc, so a group may be only a fragment of its pathway.
The model names genes by KEGG entries, such as rsc:RCFBP_11121. These are probably homologs, not this organism's own genes.

1. 4-Carboxymuconolactone carboxy-lyase, EC 4.1.1.44
   4-Carboxymuconolactone + H+ -> 3-oxoadipate-enol-lactone + CO2  (cytosol)
   Genes: rsc:RCFBP_11121 or rbar:AWN76_001695

2. 4-oxalocrotonate tautomerase, EC 5.3.2.-, 5.3.2.6
   2-Hydroxymuconate <-> 4-Oxalocrotonate  (cytosol)
   Genes: byi:BYI23_B008580

3. 4-Hydroxy-4-Methyl-2-Oxoglutarate Pyruvate-Lyase (Pyruvate-Forming), EC 4.1.3.17
   Parapyruvate <-> 2 Pyruvate  (cytosol)
   Genes: nml:Namu_3330

4. 4-Carboxy-4-Hydroxy-2-Oxoadipate Oxaloacetate-Lyase (Pyruvate-Forming), EC 4.1.3.17
   4-Carboxy-4-hydroxy-2-oxoadipate <-> Pyruvate + Oxaloacetate  (cytosol)
   Genes: nml:Namu_3330

Genes: rsc:RCFBP_11121, rbar:AWN76_001695, byi:BYI23_B008580, nml:Namu_3330

Subsystem: Benzoate degradation